Path2Models BMID000000141369: Tryptophan metabolism
Organism: Clostridium perfringens (strain SM101 / Type A)
7 reactions and 5 genes.
The model assigns no subsystems; reactions are grouped by the KEGG pathway of their KEGG reaction, so a group may be only a fragment of its pathway. Arrows are two-way because the pipeline did not curate directions.

reaction | equation | compartment | EC | gene rule | PMID
Acetyl-CoA:acetyl-CoA C-acetyltransferase | CoA + acetoacetyl-CoA(4-) <-> 2 acetyl-CoA(4-) | intracellular | 2.3.1.16, 2.3.1.9 | CPR_2170 | -
(S)-3-Hydroxybutanoyl-CoA hydro-lyase | H2O + crotonoyl-CoA(4-) <-> (S)-3-hydroxybutanoyl-CoA(4-) | intracellular | 4.2.1.-, 4.2.1.116, 4.2.1.17, 4.2.1.55 | CPR_2287 or MetaCyc_GI76_2301_MONOMER | -
(S)-3-Hydroxybutanoyl-CoA:NAD+ oxidoreductase | H(+) + NADH(2-) + acetoacetyl-CoA(4-) <-> (S)-3-hydroxybutanoyl-CoA(4-) + NAD(+) | intracellular | 1.1.1.157, 1.1.1.211, 1.1.1.35 | CPR_2283 | -
Indole-3-acetaldehyde:NAD+ oxidoreductase | H2O + indole-3-acetaldehyde + NAD(+) <-> 2 H(+) + NADH(2-) + indole-3-acetate | intracellular | 1.2.1.3 | CPR_2296 | -
5-Hydroxyindoleacetaldehyde:NAD+ oxidoreductase | 2 H(+) + NADH(2-) + (5-hydroxyindol-3-yl)acetate <-> (5-hydroxyindol-3-yl)acetaldehyde + H2O + NAD(+) | intracellular | 1.2.1.3 | CPR_2296 | -
5-hydroxyindoleacetaldehyde:oxygen oxidoreductase | H(+) + (5-hydroxyindol-3-yl)acetate + hydrogen peroxide <-> (5-hydroxyindol-3-yl)acetaldehyde + H2O + dioxygen | intracellular | 1.2.3.1 | CPR_2296 | -
R04293 | H2O + quinolinate(2-) <-> cis,cis-2-amino-3-(3-oxoprop-1-enyl)but-2-enedioate | intracellular | - | - | -

Genes: CPR_2170, CPR_2296, CPR_2287, MetaCyc_GI76_2301_MONOMER, CPR_2283